Bile acid biosynthesis in Homo sapiens (part 2 of 2)
Subsystem of LIHC (SysBioChalmers/EnzymeConstrained_humanModels), a genome-scale metabolic model of Homo sapiens. It holds 199 reactions and 103 genes.

- 3alpha,7alpha-dihydroxy-5beta-cholestan-26-al + H2O + NAD+ <=> 3alpha,7alpha-dihydroxy-5beta-cholestanate + 2 H+ + NADH in the cytosol. HMR_1692 (EC 1.2.1.3), encoded by ALDH3A2 or ALDH2 or ALDH1B1 or ALDH9A1 or ALDH7A1. PMID 11182138, 8155713, 9538213.
- 3alpha,7alpha-dihydroxy-5beta-cholestanate + ATP + CoA => 25(R)DHCA-CoA + AMP + PPi in the cytosol. HMR_1697 (EC 6.2.1.28, 6.2.1.7), encoded by SLC27A5 or SLC27A2. PMID 10479480, 10749848, 11980911.
- 3alpha,7alpha-dihydroxy-5beta-cholestanate + ATP + CoA => 25(R)DHCA-CoA + AMP + PPi in the endoplasmic reticulum. HMR_1699 (EC 6.2.1.28, 6.2.1.7), encoded by SLC27A5 or SLC27A2. PMID 10198260, 12543708, 3183523.
- 3alpha,7alpha-dihydroxy-5beta-cholestanate + ATP + CoA => 25(R)DHCA-CoA + AMP + PPi in the peroxisome. HMR_1700 (EC 6.2.1.28, 6.2.1.7), encoded by SLC27A5 or SLC27A2. PMID 10198260, 12543708, 3183523.
- 25(R)DHCA-CoA <=> 25(S)DHCA-CoA in the peroxisome. HMR_1703 (EC 5.1.99.4), encoded by AMACR. PMID 7649182, 11060344, 10655068.
- 25(S)DHCA-CoA + O2 => 3alpha,7alpha-dihydroxy-5beta-cholest-24-enoyl-CoA + H2O2 in the peroxisome. HMR_1704 (EC 1.17.99.3), encoded by ACOX2. PMID 8943006, 8387517.
- 3alpha,7alpha-dihydroxy-5beta-cholest-24-enoyl-CoA + H2O => (24R,25R)3alpha,7alpha,24-trihydroxy-5beta-cholestanoyl-CoA in the peroxisome. 3Alpha, 7Alpha, 12Alpha-Trihydroxy-5Beta-Cholest-24-Enoyl Coenzyme A Hydratase (EC 4.2.1.107), encoded by ACAA1 and EHHADH and HSD17B4. PMID 8902629.
- (24R,25R)3alpha,7alpha,24-trihydroxy-5beta-cholestanoyl-CoA + NAD+ => 3alpha,7alpha-dihydroxy-24-oxo-5beta-cholestanoyl coa + H+ + NADH in the peroxisome. HMR_1708 (EC 4.2.1.107), encoded by ACAA1 and EHHADH and HSD17B4. PMID 8902629.
- 3alpha,7alpha-dihydroxy-24-oxo-5beta-cholestanoyl coa + CoA => chenodeoxycholoyl-CoA + propanoyl-CoA in the peroxisome. HMR_1710 (EC 2.3.1.176, 2.3.1.154), encoded by ACAA1 or SCP2 or MYO5B. PMID 1703300, 10706581.
- chenodeoxycholoyl-CoA + taurine => CoA + taurochenodeoxycholate in the peroxisome. HMR_1720 (EC 2.3.1.65), encoded by BAAT or ENSG00000276559. PMID 12810727, 6884990.
- chenodeoxycholoyl-CoA + glycine => CoA + glycochenodeoxycholate in the peroxisome. Bile Acid Coenzyme A: Amino Acid N-Acyltransferase (EC 2.3.1.65), encoded by BAAT or ENSG00000276559.
- (24R,25R)3alpha,7alpha,24-trihydroxy-5beta-cholestanoyl-CoA + 2 H+ + 2 NADPH + O2 => 3alpha,7alpha-dihydroxy-5beta-cholest-24-enoyl-CoA + 3 H2O + 2 NADP+ in the peroxisome. Hydroxysteroid (17-Beta) Dehydrogenase 4, encoded by HSD17B4.
- 3alpha,7alpha-dihydroxy-5beta-cholest-24-enoyl-CoA + FADH2 + 0.5 O2 => (24R,25R)3alpha,7alpha,24-trihydroxy-5beta-cholestanoyl-CoA + FAD in the peroxisome. Acyl-Coenzyme A Oxidase 2, Branched Chain (EC 1.3.3.6), encoded by ACOX2. PMID 11181649.
- 7 3alpha,7alpha-dihydroxy-5beta-cholest-24-enoyl-CoA + 3 CO2 + 8 CoA + 2 H2O => 8 propanoyl-CoA + 7 Chenodeoxyglycocholoyl Coenzyme A in the peroxisome. Peroxisomal Thiolase 2 (EC 2.7.7.4), encoded by SCP2. PMID 1703300.
- glycine + Chenodeoxyglycocholoyl Coenzyme A => CoA + glycochenodeoxycholate in the peroxisome. Bile Acid Coenzyme A: Amino Acid N-Acyltransferase (EC 2.3.1.65), encoded by BAAT or ENSG00000276559.
- 25(R)DHCA-CoA + 0.5 O2 => 3alpha,7alpha-dihydroxy-5beta-cholest-24-enoyl-CoA + H2O in the peroxisome. Alpha-Methylacyl Coenzyme A Racemase (Reductase) (EC 5.1.99.4), encoded by AMACR.
- 25(R)DHCA-CoA + CoA + O2 => chenodeoxycholoyl-CoA + H2O + propanoyl-CoA in the peroxisome. Propionyl Coenzyme A C2-Trimethyltridecanoyltransferase (EC 2.3.1.154), encoded by SCP2. PMID 10706581.
- chenodeoxycholoyl-CoA + H2O => chenodiol + CoA + H+ in the cytosol. HMR_1718 (EC 3.1.2.2), encoded by ACOT7 or ACOT2 or BAAT or ACOT4 or ACOT1 or ACOT6 or ENSG00000276559. PMID 11673457, 11454857, 10944470, 10817395.
- AMP + chenodeoxycholoyl-CoA + PPi <=> ATP + chenodiol + CoA in the cytosol. HMR_1726 (EC 6.2.1.7), encoded by SLC27A5 or SLC27A2. PMID 10749848, 10884298, 15026425, 438652, 6173037.
- chenodiol + H+ + PAPS => PAP + sulfochenodeoxycholate in the cytosol. HMR_1729 (EC 2.8.2.14), encoded by SULT2A1.
- H2O + sulfochenodeoxycholate => chenodiol + H+ + sulfate in the cytosol. HMR_1730 (EC 3.1.6.2), encoded by STS. PMID 1606923, 10049998.
- AMP + chenodeoxycholoyl-CoA + PPi <=> ATP + chenodiol + CoA in the endoplasmic reticulum. HMR_1727 (EC 6.2.1.7), encoded by SLC27A5 or SLC27A2. PMID 10749848, 10884298, 15026425, 438652, 6173037.
- 24-hydroxycholesterol + H+ + NADPH + O2 => cholest-5-ene-3beta,7alpha,24(S)-triol + H2O + NADP+ in the cytosol. 24-Hydroxycholesterol 7Alpha-Hydroxylase (EC 1.14.13.99), encoded by CYP39A1. PMID 10748047.
- cholest-5-ene-3beta,7alpha,24(S)-triol + NAD+ => 4-cholesten-7alpha,24(S)-diol-3-one + H+ + NADH in the cytosol. Cholest-5-Ene-3Beta, 7Alpha-Diol 3Beta-Dehydrogenase (EC 1.1.1.181), encoded by HSD3B7. PMID 12679481, 11067870.
- 4-cholesten-7alpha,24(S)-diol-3-one + H+ + NADPH + O2 => 4-cholesten-7alpha,12alpha,24(S)-triol-3-one + H2O + NADP+ in the cytosol. 7Alpha-Hydroxycholest-4-En-3-One 12Alpha-Hydroxylase (EC 1.14.13.95), encoded by CYP8B1. PMID 10051404.
- 4-cholesten-7alpha,12alpha,24(S)-triol-3-one + H+ + NADPH => 5beta-cholestan-7alpha,12alpha,24(S)-triol-3-one + NADP+ in the cytosol. Delta4-3-Oxosteroid 5Beta-Reductase (EC 1.3.1.3), encoded by AKR1D1. PMID 7508385.
- 5beta-cholestan-7alpha,12alpha,24(S)-triol-3-one + H+ + NADPH => 5beta-cholestan-3alpha,7alpha,12alpha,24(S)-tetrol + NADP+ in the cytosol. 3Alpha-Hydroxysteroid 3-Dehydrogenase (Si-Specific) (EC 1.1.1.50), encoded by AKR1C4. PMID 11158055.
- 4-cholesten-7alpha,24(S)-diol-3-one + H+ + NADPH => 5beta-cholestan-7alpha,24(S)-diol-3-one + NADP+ in the cytosol. Delta4-3-Oxosteroid 5Beta-Reductase (EC 1.3.1.3), encoded by AKR1D1. PMID 7508385.
- 5beta-cholestan-7alpha,24(S)-diol-3-one + H+ + NADPH => 5beta-cholestan-3alpha,7alpha,24(S)-triol + NADP+ in the cytosol. 3Alpha-Hydroxysteroid 3-Dehydrogenase (Si-Specific) (EC 1.1.1.50), encoded by AKR1C4. PMID 11158055.
- 5beta-cholestan-3alpha,7alpha,12alpha,24(S)-tetrol + H+ + NADPH + O2 => 5beta-cholestan-3alpha,7alpha,12alpha,24(S),27-pentol + H2O + NADP+ in the mitochondria. Cholestanetriol 26-Monooxygenase (EC 1.14.13.15), encoded by CYP27A1. PMID 1708392, 2019602, 9660774.
- 5beta-cholestan-3alpha,7alpha,12alpha,24(S),27-pentol + NADPH + O2 => 3alpha,7alpha,12alpha,24(S)-tetrahydroxy-5beta-cholestan-27-al + H+ + H2O + NADP+ in the mitochondria. Cholestanetriol 26-Monooxygenase (EC 1.14.13.15), encoded by CYP27A1. PMID 1708392, 9660774.
- 3alpha,7alpha,12alpha,24(S)-tetrahydroxy-5beta-cholestan-27-al + 3 H+ + NADPH + O2 => H2O + NADP+ + tetraHCA in the mitochondria. Cholestanetriol 26-Monooxygenase (EC 1.14.13.15), encoded by CYP27A1. PMID 1708392, 9660774.
- 5beta-cholestan-3alpha,7alpha,24(S)-triol + H+ + NADPH + O2 => 5beta-cholestan-3alpha,7alpha,24(S),27-tetrol + H2O + NADP+ in the mitochondria. Cholestanetriol 26-Monooxygenase (EC 1.14.13.15), encoded by CYP27A1. PMID 1708392, 2019602, 9660774.
- 5beta-cholestan-3alpha,7alpha,24(S),27-tetrol + NADPH + O2 => 3alpha,7alpha,24(S)-trihydroxy-5beta-cholestan-27-al + H+ + H2O + NADP+ in the mitochondria. Cholestanetriol 26-Monooxygenase (EC 1.14.13.15), encoded by CYP27A1. PMID 1708392, 9660774.
- 3alpha,7alpha,24(S)-trihydroxy-5beta-cholestan-27-al + NADPH + O2 => 3,7,24THCA + H2O + NADP+ in the mitochondria. Cholestanetriol 26-Monooxygenase (EC 1.14.13.15), encoded by CYP27A1. PMID 1708392, 9660774.
- ATP + CoA + tetraHCA => 25(R)TetraHCA-CoA + AMP + H2O + PPi in the cytosol. Cholate Coenzyme A Ligase (EC 6.2.1.7), encoded by SLC27A5 or SLC27A2. PMID 10479480, 10749848, 11980911.
- 3,7,24THCA + ATP + CoA + 2 H+ => 3,7,24THCA-CoA + AMP + H2O + PPi in the cytosol. Cholate Coenzyme A Ligase (EC 6.2.1.7), encoded by SLC27A5 or SLC27A2. PMID 10479480, 10749848, 11980911.
- 25(R)TetraHCA-CoA => (24R,25R)3alpha,7alpha,12alpha,24-tetrahydroxy-5beta-cholestanoyl-CoA in the peroxisome. Alpha-Methylacyl Coenzyme A Racemase (EC 5.1.99.4), encoded by AMACR. PMID 7649182, 11060344, 10655068.
- 3,7,24THCA-CoA => (24R,25R)3alpha,7alpha,24-trihydroxy-5beta-cholestanoyl-CoA in the peroxisome. Alpha-Methylacyl Coenzyme A Racemase (EC 5.1.99.4), encoded by AMACR. PMID 7649182, 11060344, 10655068.
- cholesterol + H+ + NADPH + O2 => 27-hydroxycholesterol + H2O + NADP+ in the mitochondria. Cholestanetriol 26-Monooxygenase (EC 1.14.13.15), encoded by CYP27A1. PMID 1708392.
- 27-hydroxycholesterol + H+ + NADPH + O2 => cholest-5-ene-3beta,7alpha,27-triol + H2O + NADP+ in the cytosol. 25/26-Hydroxycholesterol 7Alpha-Hydroxylase (EC 1.14.13.100), encoded by CYP7B1. PMID 10588945.
- cholest-5-ene-3beta,7alpha,27-triol + NAD+ => 4-cholesten-7alpha,27-diol-3-one + H+ + NADH in the cytosol. Cholest-5-Ene-3Beta, 7Alpha-Diol 3Beta-Dehydrogenase (EC 1.1.1.181), encoded by HSD3B7. PMID 12679481, 11067870.
- 4-cholesten-7alpha,27-diol-3-one + H+ + NADPH + O2 => 4-cholesten-7alpha,12alpha,27-triol-3-one + H2O + NADP+ in the cytosol. 7Alpha-Hydroxycholest-4-En-3-One 12Alpha-Hydroxylase (EC 1.14.13.95), encoded by CYP8B1. PMID 10051404.
- 4-cholesten-7alpha,12alpha,27-triol-3-one + H+ + NADPH => 5beta-cholestan-7alpha,12alpha,27-triol-3-one + NADP+ in the cytosol. Delta4-3-Oxosteroid 5Beta-Reductase (EC 1.3.1.3), encoded by AKR1D1. PMID 7508385.
- 5beta-cholestan-7alpha,12alpha,27-triol-3-one + H+ + NADPH => 5beta-cholestane-3alpha,7alpha,12alpha,26-tetrol + NADP+ in the cytosol. 3Alpha-Hydroxysteroid 3-Dehydrogenase (Si-Specific) (EC 1.1.1.50), encoded by AKR1C4. PMID 11158055.
- 4-cholesten-7alpha,27-diol-3-one + H+ + NADPH => 5beta-cholestan-7alpha,27-diol-3-one + NADP+ in the cytosol. Delta4-3-Oxosteroid 5Beta-Reductase (EC 1.3.1.3), encoded by AKR1D1. PMID 7508385.
- 5beta-cholestan-7alpha,27-diol-3-one + H+ + NADPH => 5beta-cholestane-3alpha,7alpha,26-triol + NADP+ in the cytosol. 3Alpha-Hydroxysteroid 3-Dehydrogenase (Si-Specific) (EC 1.1.1.50), encoded by AKR1C4. PMID 11158055.
- cholesterol + H+ + NADPH + O2 => 25-hydroxycholesterol + H2O + NADP+ in the endoplasmic reticulum. HMR_1776 (EC 1.14.99.38), encoded by CH25H. PMID 9852097.
- 25-hydroxycholesterol + H+ + NADPH + O2 => cholest-5-ene-3beta,7alpha,25-triol + H2O + NADP+ in the endoplasmic reticulum. HMR_1777 (EC 1.14.13.100), encoded by CYP7B1. PMID 10588945.
- 7alpha,25-dihydroxy-4-cholesten-3-one + H+ + NADH <=> cholest-5-ene-3beta,7alpha,25-triol + NAD+ in the endoplasmic reticulum. HMR_1778, encoded by HSD3B7.
- cholesterol + H+ + NADPH + O2 => 20-hydroxycholesterol + H2O + NADP+ in the endoplasmic reticulum. Cholesterol 25-Hydroxylase (EC 1.14.99.38), encoded by CH25H. PMID 9852097.
- cholesterol + H+ + NADPH + O2 => 26-hydroxycholesterol + H2O + NADP+ in the mitochondria. HMR_1784 (EC 1.14.99.38), encoded by CH25H. PMID 9852097.
- 26-hydroxycholesterol + NADP+ <=> 3beta-hydroxy-5-cholestenal + H+ + NADPH in the mitochondria. HMR_1790 (EC 1.14.13.15), encoded by CYP27A1. PMID 9660774.
- 3beta-hydroxy-5-cholestenal + H2O + NADP+ <=> 3beta-hydroxy-5-cholestene-27-oate + 2 H+ + NADPH in the mitochondria. HMR_1792 (EC 1.14.13.15), encoded by CYP27A1. PMID 9660774.
- 3beta-hydroxy-5-cholestene-27-oate + H+ + NADPH + O2 => 3beta,7alpha-dihydroxy-5-cholestenoate + H2O + NADP+ in the mitochondria. HMR_1794 (EC 1.14.13.15), encoded by CYP27A1. PMID 9660774.
- 3beta,7alpha-dihydroxy-5-cholestenoate + NADP+ => 7alpha-hydroxy-3-oxo-4-cholestenoic acid + H+ + NADPH in the mitochondria. HMR_1796 (EC 1.14.13.15), encoded by CYP27A1. PMID 9660774.
- 26-hydroxycholesterol + H+ + NADPH + O2 => cholest-5-ene-3beta,7alpha,27-triol + H2O + NADP+ in the mitochondria. HMR_1798 (EC 1.14.13.-), encoded by CYP2E1 or CYP27A1. PMID 11181760, 11067870, 11454857.
- cholest-5-ene-3beta,7alpha,27-triol + NADPH + O2 => 3beta,7alpha-dihydroxy-5-cholestenoate + H+ + H2O + NADP+ in the mitochondria. HMR_1800 (EC 1.14.13.15), encoded by CYP27A1. PMID 9660774.
- cholesterol + H+ + NADPH + O2 => 26-hydroxycholesterol + H2O + NADP+ in the endoplasmic reticulum. Cholesterol 25-Hydroxylase (EC 1.14.99.38), encoded by CH25H. PMID 9852097.
- 26-hydroxycholesterol + H+ + NADPH + O2 => H2O + NADP+ + cholest-5-ene-3beta,7alpha,27-triol in the endoplasmic reticulum. Oxysterol 7Alpha-Hydroxylase (EC 1.14.13.17), encoded by CYP7B1.
- cholesterol + H+ + NADPH + O2 => 26-hydroxycholesterol + H2O + NADP+ in the cytosol. Cholesterol 25-Hydroxylase (EC 1.14.99.38), encoded by CH25H. PMID 9852097.
- 26-hydroxycholesterol + H+ + NADPH + O2 => cholest-5-ene-3beta,7alpha,27-triol + H2O + NADP+ in the cytosol. HMR_1797 (EC 1.14.13.-), encoded by CYP2E1 or CYP27A1. PMID 11181760, 11067870, 11454857.
- 5beta-cholestan-3alpha,7alpha,12alpha-triol + H+ + NADPH + O2 => 5beta-cholestane-3alpha,7alpha,12alpha,25-tetrol + H2O + NADP+ in the endoplasmic reticulum. HMR_1810 (EC 1.14.13.67), encoded by CYP3A4. PMID 11454857, 9931427, 10706592.
- 5beta-cholestane-3alpha,7alpha,12alpha,25-tetrol + H+ + NADPH + O2 => 5beta-cholestane-3alpha,7alpha,12alpha,24s,25-pentol + H2O + NADP+ in the endoplasmic reticulum. HMR_1811 (EC 1.14.13.15), encoded by CYP27A1. PMID 11454857.
- 3alpha,7alpha,12alpha,25-tetrahydroxy-5beta-cholestane-24-one + H+ + NADPH <=> 5beta-cholestane-3alpha,7alpha,12alpha,24s,25-pentol + NADP+ in the endoplasmic reticulum. HMR_1813 (EC 1.1.1.-), encoded by HSD17B14 or HSD3B7 or DHRS2 or HTATIP2 or ENSG00000112474 or RDH10 or MDH1B or RDH12 or CBR4 or CTBP1 or RDH13 or BDH2 or HSD11B1L or SDR9C7 or SDR16C5 or HSD11B2 or SDR42E2 or SDR42E1 or WWOX or AKR1C1 or ADH5 or AKR1B10 or HSD17B11 or AKR1C4 or HSD17B8 or ENSG00000225312 or AKR1B15 or ENSG00000228357 or ENSG00000228712 or ENSG00000232357 or RDH14. PMID 9931427, 10706592.
- cholate + H2O + NADP+ => 3alpha,12alpha-dihydroxy-5beta-cholanate + H+ + NADPH + O2 in the endoplasmic reticulum. HMR_1831 (EC 1.14.13.17), encoded by CYP7A1. PMID 12393855, 11344576.
- 3alpha,12alpha-dihydroxy-5beta-cholanate + ATP + CoA <=> AMP + deoxycholoyl-CoA + PPi in the endoplasmic reticulum. HMR_1833 (EC 6.2.1.7), encoded by SLC27A5 or SLC27A2. PMID 6639941.
- 3alpha,12alpha-dihydroxy-5beta-cholanate + UDP-glucuronate => UDP + Deoxycholic acid-24glucuronide, CDA-24G in the endoplasmic reticulum. UDP-Glucuronosyltransferase (UGT) ER (deoxycholic acid) (EC 2.4.1.17), encoded by UGT2B7 or UGT2A1. PMID 23756265, 21995321.
- 3alpha,12alpha-dihydroxy-5beta-cholanate + UDP-glucuronate => UDP + Deoxycholic acid-3glucuronide, CDA-3G in the endoplasmic reticulum. UDP-Glucuronosyltransferase (UGT) ER (deoxycholic acid) (EC 2.4.1.17), encoded by UGT2B7 or UGT2A1. PMID 23756265, 21995321.
- CoA + H+ + taurodeoxycholate <=> deoxycholoyl-CoA + taurine in the peroxisome. HMR_1837 (EC 2.3.1.65), encoded by BAAT or ENSG00000276559. PMID 11980911, 10884298.
- AMP + H+ + PPi + taurolithocholate <=> ATP + lithocholate + taurine in the peroxisome. HMR_1842 (EC 6.2.1.-, 2.3.1.65), encoded by BAAT or ENSG00000276559. PMID 11980911.
- H+ + lithocholate + NADPH + O2 => 3alpha,12alpha-dihydroxy-5beta-cholanate + H2O + NADP+ in the endoplasmic reticulum. HMR_1840 (EC 1.14.13.95), encoded by CYP8B1. PMID 11980911.
- glycolithocholate + PAPS => H+ + PAP + sulfoglycolithocholate in the cytosol. HMR_1846 (EC 2.8.2.14), encoded by SULT2A1.
- cysteine + O2 => 3-sulfinoalanine + 2 H+ in the cytosol. HMR_3908 (EC 1.13.11.20), encoded by CDO1. PMID 7524679.
- 3-sulfinoalanine + 2 H+ => CO2 + hypotaurine in the cytosol. HMR_3910 (EC 4.1.1.15, 4.1.1.29), encoded by GAD1 or GAD2 or CSAD. PMID 1516767, 6128735, 6956856.
- 2 3-sulfinoalanine + 2 H+ + O2 => 2 L-cysteate in the cytosol. HMR_8063, no gene assigned.
- H+ + L-cysteate => CO2 + taurine in the cytosol. HMR_8065 (EC 4.1.1.15, 4.1.1.29), encoded by GAD1 or GAD2 or CSAD.
- cholesterol + H+ + NADPH + O2 => H2O + NADP+ + 24-hydroxycholesterol in the endoplasmic reticulum. Cytochrome P450, Family 46, Subfamily A, Polypeptide 1 (EC 1.14.13.98), encoded by CYP46A1.
- H+ + NADPH + O2 + 24-hydroxycholesterol => H2O + NADP+ + cholest-5-ene-3beta,7alpha,24(S)-triol in the endoplasmic reticulum. Oxysterol 7-Alpha-Hydroxylase (EC 1.14.13.15), encoded by CYP39A1.
- ATP + CoA + ursodeoxycholate => AMP + PPi + Ursodeoxycholyl Coenzyme A in the cytosol. Formation of Ursodeoxycholyl Coa, no gene assigned. PMID 11344576, 6631218.
- PAPS + taurolithocholate => H+ + PAP + sulfotaurolithocholate in the cytosol. Taurolithocholic Acid 3-Sulfate, encoded by SULT2A1. PMID 19131563, 16949895.
- H+ + NADPH + O2 + Chenodeoxycholate => 2 H2O + NADP+ + 3-Dehydrochenodeoxychollyc acid; 7oxo-3alpha-hydroxy-5beta-cholan-24-oic acid in the cytosol. 3-dehydro-chenodehydroxycholic acid formation (EC 1.14.13.97), encoded by CYP3A4. PMID 15708356, 17263554.
- UDP-glucuronate + Chenodeoxycholate => UDP + Chenodeoxycholic acid-24glucuronide, CDCA-24G in the cytosol. UDP-Glucuronosyltransferase (UGT) cytosolic (chenodeoxycholic acid) (EC 2.4.1.17), encoded by UGT2A3 or UGT2A1 or UGT1A3 or ENSG00000278216. PMID 17058234, 23756265, 25210150.
- UDP-glucuronate + Chenodeoxycholate => UDP + Chenodeoxycholic acid-24glucuronide, CDCA-24G in the endoplasmic reticulum. UDP-Glucuronosyltransferase (UGT) (chenodeoxycholic acid) (EC 2.4.1.17), encoded by UGT2A3 or UGT2A1 or UGT1A3 or ENSG00000278216. PMID 17058234, 23756265, 25210150.
- UDP-glucuronate + Chenodeoxycholate => UDP + Chenodeoxycholic acid-3glucuronide, CDCA-3G in the cytosol. UDP-Glucuronosyltransferase (UGT) cytosolic (chenodeoxycholic acid) (EC 2.4.1.17), encoded by UGT2A3 or UGT2B7 or UGT2A1 or ENSG00000278216. PMID 17058234, 23756265, 25210150, 16749861, 10529008.
- UDP-glucuronate + Chenodeoxycholate => UDP + Chenodeoxycholic acid-3glucuronide, CDCA-3G in the endoplasmic reticulum. UDP-Glucuronosyltransferase (UGT) ER (chenodeoxycholic acid) (EC 2.4.1.17), encoded by UGT2A3 or UGT2B7 or UGT2A1 or ENSG00000278216. PMID 17058234, 23756265, 25210150, 16749861, 10529008.
- H+ + NADPH + O2 + Chenodeoxycholate => H2O + NADP+ + Hyocholic acid; gamma-Muricholate in the cytosol. Chenodeoxycholic acid 6alpha-hydroxylase (EC 1.14.13.97), encoded by CYP3A4. PMID 10216279, 17263554.
- UDP-glucuronate + Hyocholic acid; gamma-Muricholate => UDP + Hyocholic acid-24glucuronide, HCA-24G in the cytosol. UDP-Glucuronosyltransferase (UGT) cytosolic (hyocholic acid) (EC 2.4.1.17), encoded by UGT2A3 or UGT2B7 or UGT2A1 or ENSG00000278216. PMID 10529008, 8244999, 21995321, 23756265.
- UDP-glucuronate + Hyocholic acid; gamma-Muricholate => UDP + Hyocholic acid-6glucuronide, HCA-6G in the cytosol. UDP-Glucuronosyltransferase (UGT) cytosolic (hyocholic acid) (EC 2.4.1.17), encoded by UGT2B4 or UGT2B7. PMID 10529008, 8244999, 23756265.
- UDP-glucuronate + Hyocholic acid; gamma-Muricholate => UDP + Hyocholic acid-24glucuronide, HCA-24G in the endoplasmic reticulum. UDP-Glucuronosyltransferase (UGT) (hyocholic acid) (EC 2.4.1.17), encoded by UGT2A3 or UGT2B7 or UGT2A1 or ENSG00000278216. PMID 10529008, 8244999, 21995321, 23756265.
- UDP-glucuronate + Hyocholic acid; gamma-Muricholate => UDP + Hyocholic acid-6glucuronide, HCA-6G in the endoplasmic reticulum. UDP-Glucuronosyltransferase (UGT) ER (hyocholic acid) (EC 2.4.1.17), encoded by UGT2B4 or UGT2B7. PMID 10529008, 8244999, 23756265.
- UDP-glucuronate + hyodeoxycholate => H+ + UDP + Hyodeoxycholic acid-24glucuronide, HDCA-24G in the endoplasmic reticulum. UDP-Glucuronosyltransferase (UGT) (hyodeoxycholic acid) (EC 2.4.1.17), encoded by UGT2A3 or UGT2A1 or UGT1A3 or ENSG00000278216. PMID 10529008, 8244999, 21995321, 23756265.
- UDP-glucuronate + hyodeoxycholate => H+ + UDP + Hyodeoxycholic acid-6glucuronide, HDCA-6G in the endoplasmic reticulum. UDP-Glucuronosyltransferase (UGT) ER (hyodeoxycholic acid) (EC 2.4.1.17), encoded by UGT2A3 or UGT2B4 or UGT2B7 or UGT2A1 or ENSG00000278216. PMID 10529008, 8244999, 23756265.
- lithocholate + UDP-glucuronate => UDP + Lithocholic acid-24glucuronide, CDCA-24G in the endoplasmic reticulum. UDP-Glucuronosyltransferase (UGT) ER (lithocholic acid) (EC 2.4.1.17), encoded by UGT2A3 or UGT2B7 or UGT2A1 or UGT1A3 or ENSG00000278216. PMID 17058234, 23756265, 25210150.
- lithocholate + UDP-glucuronate => UDP + Lithocholic acid-3glucuronide, CDCA-3G in the endoplasmic reticulum. UDP-Glucuronosyltransferase (UGT) ER (lithocholic acid) (EC 2.4.1.17), encoded by UGT2A3 or UGT2B7 or UGT2A1 or ENSG00000278216. PMID 17058234, 23756265, 25210150, 16749861, 10529008, 21995321.
- PAPS + taurodeoxycholate => H+ + PAP + Taurodeoxycholic acid 3-sulfate in the cytosol. Taurodeoxycholic acid sulfotransferase (EC 2.8.2.14), encoded by SULT2A1. PMID 16949895, 19131563, 25210150.
- PAPS + ursodeoxycholate => H+ + PAP + Ursodeoxycholic acid 3-sulfate in the cytosol. Ursodeoxycholic acid sulfotransferase (EC 2.8.2.14), encoded by SULT2A1. PMID 16949895, 19131563, 25210150.